AGORA2 Enterococcus faecalis ERV103: O-glycan degradation
Organism: Enterococcus faecalis ERV103
5 reactions and 6 genes.

reaction | equation | compartment | EC | gene rule | PMID
GD1BS: GD1b synthase | CMP-N-acetyl-beta-neuraminate(2-) + ganglioside GM1 <-> CMP + GD1b + H+ | cytosol | - | HMPREF1328_RS18615 | -
GD2S: GD2 synthase | N-Acetyl-D-galactosaminyl-1,4-beta-N-acetylneuraminyl-2,3-alpha-D- galactosyl-1,4-beta-D-glucosylceramide + CMP-N-acetyl-beta-neuraminate(2-) <-> CMP + GD2 + H+ | cytosol | - | HMPREF1328_RS18615 | -
GQ1S: GQ1 synthase | CMP-N-acetyl-beta-neuraminate(2-) + GT1a <-> CMP + GQ1 + H+ | cytosol | - | HMPREF1328_RS18615 | -
GT1BS: GT1b synthase | CMP-N-acetyl-beta-neuraminate(2-) + N-acetylneuraminosyl-D-galactosyl-N-acetyl-D-galactosaminyl-(N-acetylneuraminosyl)-D-galactosyl-D-glucosylceramide dianion <-> CMP + GT1b + H+ | cytosol | - | HMPREF1328_RS18615 | -
NEU23: Sialidase, Cytosol (Neu2) | GT1b + H2O -> N-acetylneuraminate + GD1b | cytosol | - | WP_010715114.1 or HMPREF1328_RS18430 or HMPREF1328_RS15835 or HMPREF1328_RS15810 or HMPREF1328_RS07135 | -